1247414.3 (emmamglass/PATHGENN): Fatty acid elongation
Organism: Neisseria gonorrhoeae NG-k51.05
7 reactions and 1 gene.
The model file names no subsystems; reactions are grouped by the subsystem or pathway that their identifiers have in BiGG, VMH, KEGG or MetaCyc, so a group may be only a fragment of its pathway.
The model names genes by KEGG entries, such as dex:HWD60_13890. These are probably homologs, not this organism's own genes.

1. Enoyl-Coa Hydratase (C8:0), EC 4.2.1.17, 4.2.1.74
   (S)-Hydroxyoctanoyl-CoA ⇌ H2O + (2E)-Octenoyl-CoA  (cytosol)
   Genes: dex:HWD60_13890

2. Enoyl-Coa Hydratase (C6:0), EC 4.2.1.-, 4.2.1.17, 4.2.1.74
   (S)-Hydroxyhexanoyl-CoA ⇌ H2O + (2E)-Hexenoyl-CoA  (cytosol)
   Genes: dex:HWD60_13890

3. Enoyl-Coa Hydratase (C14:0), EC 4.2.1.17, 4.2.1.74
   (S)-3-Hydroxytetradecanoyl-CoA ⇌ H2O + (2E)-Tetradecenoyl-CoA  (cytosol)
   Genes: dex:HWD60_13890

4. Enoyl-Coa Hydratase (C12:0), EC 4.2.1.17, 4.2.1.74
   (S)-3-Hydroxydodecanoyl-CoA ⇌ H2O + (2E)-Dodecenoyl-CoA  (cytosol)
   Genes: dex:HWD60_13890

5. Enoyl-Coa Hydratase (C10:0), EC 4.2.1.17, 4.2.1.74
   (S)-Hydroxydecanoyl-CoA ⇌ H2O + (2E)-Decenoyl-CoA  (cytosol)
   Genes: dex:HWD60_13890

6. (3S)-3-Hydroxyacyl-CoA hydro-lyase, EC 4.2.1.-, 4.2.1.134, 4.2.1.17
   (S)-3-Hydroxyacyl-CoA ⇌ trans-2-Enoyl-CoA + H2O  (cytosol)
   Genes: dex:HWD60_13890

7. Enoyl-Coa Hydratase (C16:0), EC 4.2.1.17, 4.2.1.74
   (S)-3-Hydroxyhexadecanoyl-CoA ⇌ H2O + (2E)-Hexadecenoyl-CoA  (cytosol)
   Genes: dex:HWD60_13890